One subsystem of SRR9220471.asm1 (Gibbons-Lab/2021_microbiome_course_data), a genome-scale metabolic model of an organism or community that the file does not name: 3 reactions and 3 genes.
The model file names no subsystems; reactions are grouped by the subsystem or pathway that their identifiers have in BiGG, VMH, KEGG or MetaCyc, so a group may be only a fragment of its pathway.

reaction | equation | compartment | EC | gene rule | PMID
E N-acetyl-L,L-diaminopimelate aminotransferase | L-Glutamate + N-Acetyl-L-2-amino-6-oxopimelate ⇌ 2-Oxoglutarate + N6-Acetyl-LL-2,6-diaminoheptanedioate | cytosol | 2.6.1.- | k141_21_55 | -
N-acetyl-L,L-diaminopimelate deacetylase | H2O + N6-Acetyl-LL-2,6-diaminoheptanedioate ⇌ LL-2,6-Diaminoheptanedioate + Acetate | cytosol | 3.5.1.47 | k141_15_20 | -
Dihydrodipicolinate reductase (NADH) reversible | 2,3-Dihydrodipicolinate + H+ + NADH → NAD+ + 2,3,4,5-Tetrahydrodipicolinate | cytosol | 1.3.1.26 | k141_16_24 | -

Genes: k141_21_55, k141_15_20, k141_16_24

Subsystem: Lysine biosynthesis